One subsystem of Genome-scale model of Yarrowia lipolytica W29 (yhong075-sketch/iyali26_gem), a genome-scale metabolic model of Yarrowia lipolytica: 9 reactions and 8 genes.

reaction | equation | compartment | EC | gene rule | PMID
2-nonaprenyl-6-methoxy-1,4-benzoquinone methyltransferase | 2-nonaprenyl-6-methoxy-1,4-benzoquinone + S-adenosyl-L-methionine => 2-nonaprenyl-3-methyl-6-methoxy-1,4-benzoquinone + S-adenosyl-L-homocysteine | mitochondria | 2.1.1.201 | YALI1_C25352g [YALI1C25352g] | -
2-nonaprenyl-3-methyl-6-methoxy-1,4-benzoquinone hydroxylase | NADH + 2-nonaprenyl-3-methyl-6-methoxy-1,4-benzoquinone + oxygen => H2O + NAD + 3-demethylubiquinone-9 | mitochondria | 1.14.13.253 | YALI1_E18269g [YALI1E18269g] and YALI1_F34675g [YALI1F34675g] | -
3-demethylubiquinone-9 3-O-methyltransferase | S-adenosyl-L-methionine + 3-demethylubiquinone-9 => ubiquinone-9 + S-adenosyl-L-homocysteine | mitochondria | 2.1.1.64 | YALI1_B20835g [YALI1B20835g] | -
2-methoxy-6-(all-trans-nonaprenyl)phenol monooxygenase | 2-methoxy-6-(all-trans-nonaprenyl)phenol + oxygen => H2O + 2-nonaprenyl-6-methoxy-1,4-benzoquinone | mitochondria | - | - | -
nonaprenyl 4-hydroxybenzoate hydroxylase | nonaprenyl 4-hydroxybenzoate + 0.5 oxygen => H+_p+1 + 3-nonaprenyl-4,5-dihydroxybenzoate | mitochondria | - | YALI1_A08781g [YALI1A08781g] and YALI1_B20527g [YALI1B20527g] | -
3-nonaprenyl-4-hydroxy-5-methoxybenzoate decarboxylase | H+_p+1 + 3-nonaprenyl-4-hydroxy-5-methoxybenzoate => carbon dioxide + 2-methoxy-6-(all-trans-nonaprenyl)phenol | mitochondria | - | COBRAProtein29 [YALI1F34625g] | -
4-hydroxybenzoate formation | H2O + 4-hydroxybenzoyl-CoA + 4 H+_p+1 => coenzyme A + 4-hydroxybenzoate | mitochondria | 3.1.2.23 | - | -
4-hydroxybenzoate nonaprenyltransferase | 4-hydroxybenzoate + nonaprenyl diphosphate => diphosphate + nonaprenyl 4-hydroxybenzoate | mitochondria | 2.5.1.39 | YALI1_F08349g [YALI1F08349g] | -
SAM:3-nonaprenyl-4,5-dihydroxybenzoate O-methyltransferase | S-adenosyl-L-methionine + 3-nonaprenyl-4,5-dihydroxybenzoate => S-adenosyl-L-homocysteine + 3-nonaprenyl-4-hydroxy-5-methoxybenzoate | mitochondria | 2.1.1.114 | YALI1_B20835g [YALI1B20835g] | -

Subsystem: Ubiquinone and other terpenoid-quinone biosynthesis